One subsystem of Gut microbiome atlas model msp_0823, a genome-scale metabolic model of [Ruminococcus] sp. CAG:724 (metagenomic species pangenome msp_0823): 22 reactions.
The model file names no subsystems; reactions are grouped by the subsystem or pathway that their identifiers have in BiGG, VMH, KEGG or MetaCyc, so a group may be only a fragment of its pathway.

1. S-Adenosyl-L-homocysteine homocysteinylribohydrolase, EC 3.2.2.9
   H2O + S-Adenosyl-homocysteine <=> Adenine + S-Ribosylhomocysteine  (cytosol)

2. Methylthioadenosine methylthioribohydrolase, EC 3.2.2.16, 3.2.2.9
   H2O + 5-Methylthioadenosine <=> Adenine + 5-Methylthio-D-ribose  (cytosol)

3. 5'-Methylthioadenosine:orthophosphate, EC 2.4.2.28
   Phosphate + H+ + 5-Methylthioadenosine <=> Adenine + methylthioribose-1-phosphate  (cytosol)

4. 5-Methylthio-5-deoxy-D-ribose-1-phosphate ketol-isomerase, EC 5.3.1.23
   methylthioribose-1-phosphate <=> methylthioribulose-1-phosphate  (cytosol)

5. S-Methyl-5-thio-D-ribulose-1-phosphate hydro-lyase, EC 4.2.1.109
   methylthioribulose-1-phosphate => H2O + 2,3-diketo5-methylthio-1-phosphopentane  (cytosol)

6. 2,3-diketo-5-methylthiopentyl-1-phosphate enolase, EC 3.1.3.77
   2,3-diketo5-methylthio-1-phosphopentane <=> H+ + 2-Hydroxy-3-keto-5-methylthiopentenyl-1-phosphate  (cytosol)

7. 2-hydroxy-3-keto-5-methylthiopentenyl-1-phosphate phophatase, EC 3.1.3.77
   H2O + 2-Hydroxy-3-keto-5-methylthiopentenyl-1-phosphate => Phosphate + H+ + 1,2-dihydroxy-3-keto-5-methylthiopentene  (cytosol)

8. 1,2-dihydroxy-5-(methylthio)pent-1-en-3-one:oxygen oxidoreductase, EC 1.13.11.54
   O2 + 1,2-dihydroxy-3-keto-5-methylthiopentene => Formate + H+ + 4-methylthio 2-oxobutyrate  (cytosol)

9. 2-keto-4-methylthiobutyrate transamination, EC 2.6.1.5, 2.6.1.57
   L-Glutamate + 4-methylthio 2-oxobutyrate <=> 2-Oxoglutarate + L-Methionine  (cytosol)

10. ATP:L-methione S-adenosyltransferase, EC 2.5.1.6
   H2O + ATP + L-Methionine <=> Phosphate + PPi + S-Adenosyl-L-methionine  (cytosol)

11. S-Adenosyl-L-methionine carboxy-lyase, EC 4.1.1.50
   S-Adenosyl-L-methionine + H+ => CO2 + S-Adenosylmethioninamine  (cytosol)

12. S-Adenosylmethioninamine:putrescine 3-aminopropyltransferase, EC 2.5.1.16
   Putrescine + S-Adenosylmethioninamine => H+ + 5-Methylthioadenosine + Spermidine  (cytosol)

13. S-Adenosylmethioninamine:putrescine 3-aminopropyltransferase, EC 2.5.1.16, 2.5.1.22
   Spermidine + S-Adenosylmethioninamine => H+ + 5-Methylthioadenosine + Spermine  (cytosol)

14. serine O-acetyltransferase, EC 2.3.1.30
   Acetyl-CoA + L-Serine => CoA + O-Acetyl-L-serine  (cytosol)

15. O3-Acetyl-L-serine acetate-lyase (adding hydrogen sulfide), EC 2.5.1.47, 2.5.1.65, 4.2.99.8
   H2S + O-Acetyl-L-serine => Acetate + H+ + L-Cysteine  (cytosol)

16. L-Cysteine L-homocysteine-lyase (deaminating), EC 4.1.99.1, 4.4.1.1, 4.4.1.8
   H2O + L-Cysteine => NH3 + Pyruvate + H2S  (cytosol)

17. L-Cystine Lysteine-lyase (deaminating), EC 4.4.1.1, 4.4.1.8
   H2O + L-Cystine <=> NH3 + Pyruvate + Thiocysteine  (cytosol)

18. O-Acetyl-L-homoserine acetate-lyase (adding methanethiol), EC 2.5.1.49, 4.2.99.8, 4.2.99.10
   H2S + O-Acetyl-L-homoserine => Acetate + H+ + Homocysteine  (cytosol)

19. 5-Methyltetrahydrofolate:L-homocysteine S-methyltransferase, EC 2.1.1.13, 2.1.1.14
   5-Methyltetrahydrofolate + Homocysteine => L-Methionine + Tetrahydrofolate  (cytosol)

20. L-Serine hydro-lyase (deaminating), EC 4.3.1.17
   L-Serine <=> H2O + Dehydroalanine  (cytosol)

21. 3-Mercaptolactate:NAD+ oxidoreductase, EC 1.1.1.27
   NADH + H+ + Mercaptopyruvate => NAD + 3-Mercaptolactate  (cytosol)

22. O-Acetyl-L-homoserine acetate-lyase (adding methanethiol), EC 2.5.1.49
   H2S2O3 + O-Acetyl-L-homoserine + trdrd => Acetate + Sulfite + Homocysteine + trdox  (cytosol)

Subsystem: Cysteine and methionine metabolism